One subsystem of v1 (niazchebuet/mazie_CH), a genome-scale metabolic model of Zea mays: 4 reactions and 9 genes.
The model file names no subsystems; reactions are grouped by the subsystem or pathway that their identifiers have in BiGG, VMH, KEGG or MetaCyc, so a group may be only a fragment of its pathway.

- 3 S-Adenosyl-L-Methionine => 3 5-Methylthioadenosine + Nicotianamine in the  Mesophyll cytosol. S-adenosyl-L-methionine S-adenosyl-L-methionine 3-amino-3-carboxypropyltransferase, encoded by GRMZM2G704488 or AC233955.1_FGP003 or GRMZM2G704488 or LOC542480 or GRMZM2G704488 or GRMZM2G312481 or GRMZM2G704488 or LOC100284978 or GRMZM2G704488 or LOC100285295 or GRMZM2G704488 or LOC541637 or GRMZM2G704488 or LOC103634563 or GRMZM2G704488 or LOC103643789 or AC233955.1_FGP003 or LOC542480 or AC233955.1_FGP003 or GRMZM2G312481 or AC233955.1_FGP003 or LOC100284978 or AC233955.1_FGP003 or LOC100285295 or AC233955.1_FGP003 or LOC541637 or AC233955.1_FGP003 or LOC103634563 or AC233955.1_FGP003 or LOC103643789 or LOC542480 or GRMZM2G312481 or LOC542480 or LOC100284978 or LOC542480 or LOC100285295 or LOC542480 or LOC541637 or LOC542480 or LOC103634563 or LOC542480 or LOC103643789 or GRMZM2G312481 or LOC100284978 or GRMZM2G312481 or LOC100285295 or GRMZM2G312481 or LOC541637 or GRMZM2G312481 or LOC103634563 or GRMZM2G312481 or LOC103643789 or LOC100284978 or LOC100285295 or LOC100284978 or LOC541637 or LOC100284978 or LOC103634563 or LOC100284978 or LOC103643789 or LOC100285295 or LOC541637 or LOC100285295 or LOC103634563 or LOC100285295 or LOC103643789 or LOC541637 or LOC103634563 or LOC541637 or LOC103643789 or LOC103634563 or LOC103643789.
- 2-Ketoglutarate + Nicotianamine => Glt + 3''-Deamino-3''-Oxonicotianamine in the  Mesophyll cytosol. nicotianamine 2-oxoglutarate aminotransferase  nicotianamine transaminase, no gene assigned.
- H+ + NADH + 3''-Deamino-3''-Oxonicotianamine => NAD + 2'-Deoxymugineic Acid in the  Mesophyll cytosol. 2'-deoxymugineic acid NAD+ 3''-oxidoreductase, no gene assigned.
- H+ + NADPH + 3''-Deamino-3''-Oxonicotianamine => NADP + 2'-Deoxymugineic Acid in the  Mesophyll cytosol. 2'-deoxymugineic acid NADP+ 3''-oxidoreductase, no gene assigned.

Genes: GRMZM2G704488, AC233955.1_FGP003, LOC542480, GRMZM2G312481, LOC100284978, LOC100285295, LOC541637, LOC103634563, LOC103643789

Subsystem: 2'-deoxymugineic acid phytosiderophore biosynthesis